One subsystem of Path2Models BMID000000142147, a genome-scale metabolic model of Mycoplasma bovis HB0801: 2 reactions and 1 gene.
The model assigns no subsystems; reactions are grouped by the KEGG pathway of their KEGG reaction, so a group may be only a fragment of its pathway. Arrows are two-way because the pipeline did not curate directions.

1. 5,10-Methylenetetrahydrofolate:glycine hydroxymethyltransferase, EC 2.1.2.1
   (6R)-5,10-methylenetetrahydrofolate + H2O + glycine <-> L-serine + (6S)-5,6,7,8-tetrahydrofolate  (intracellular)
   Genes: Mbov_0077
   KEGG R00945

2. L-Serine:glyoxylate aminotransferase, EC 2.6.1.45
   L-serine + glyoxylate <-> glycine + 3-hydroxypyruvate  (intracellular)
   Genes: Mbov_0077
   KEGG R00588

Subsystem: Glyoxylate and dicarboxylate metabolism